One subsystem of Path2Models BMID000000140211, a genome-scale metabolic model of Pelagibacter sp. (strain IMCC9063): 7 reactions and 10 genes.
The model assigns no subsystems; reactions are grouped by the KEGG pathway of their KEGG reaction, so a group may be only a fragment of its pathway. Arrows are two-way because the pipeline did not curate directions.

1. butanoyl-CoA:acetyl-CoA C-butanoyltransferase, EC 2.3.1.155, 2.3.1.16, 2.3.1.9
   CoA + 3-oxohexanoyl-CoA <-> acetyl-CoA(4-) + butanoyl-CoA  (intracellular)
   Genes: SAR11G3_00889

2. Acetyl-CoA:acetyl-CoA C-acetyltransferase, EC 2.3.1.16, 2.3.1.9
   CoA + acetoacetyl-CoA(4-) <-> 2 acetyl-CoA(4-)  (intracellular)
   Genes: SAR11G3_00889

3. Palmitate:CoA ligase (AMP-forming), EC 6.2.1.12, 6.2.1.3
   diphosphate(3-) + AMP + palmitoyl-CoA <-> palmitate + CoA + ATP  (intracellular)
   Genes: SAR11G3_00519 or SAR11G3_00520

4. (S)-Hydroxydecanoyl-CoA hydro-lyase, EC 4.2.1.17, 4.2.1.74
   H2O + trans-dec-2-enoyl-CoA <-> (S)-3-hydroxydecanoyl-CoA  (intracellular)

5. (S)-3-Hydroxybutanoyl-CoA hydro-lyase, EC 4.2.1.-, 4.2.1.116, 4.2.1.17, 4.2.1.55
   H2O + crotonoyl-CoA(4-) <-> (S)-3-hydroxybutanoyl-CoA(4-)  (intracellular)

6. primary_alcohol:NAD+ oxidoreductase, EC 1.1.1.1, 1.1.1.71
   H(+) + NADH(2-) + aldehyde <-> NAD(+) + a primary alcohol  (intracellular)
   Genes: MetaCyc_GHAA_183_MONOMER or MetaCyc_GHAA_855_MONOMER

7. Aldehyde:NAD+ oxidoreductase, EC 1.2.1.3, 1.2.1.5
   H2O + aldehyde + NAD(+) <-> 2 H(+) + NADH(2-) + fatty acid anion  (intracellular)
   Genes: MetaCyc_GHAA_184_MONOMER or MetaCyc_GHAA_185_MONOMER or MetaCyc_GHAA_634_MONOMER or MetaCyc_GHAA_867_MONOMER or MetaCyc_GHAA_1350_MONOMER

Genes: SAR11G3_00889, SAR11G3_00519, SAR11G3_00520, MetaCyc_GHAA_183_MONOMER, MetaCyc_GHAA_855_MONOMER, MetaCyc_GHAA_184_MONOMER, MetaCyc_GHAA_185_MONOMER, MetaCyc_GHAA_634_MONOMER, MetaCyc_GHAA_867_MONOMER, MetaCyc_GHAA_1350_MONOMER

Subsystem: Fatty acid degradation